Vitamin B12 and protoheme metabolism in an organism or community that the file does not name
Subsystem of SRR9222247.asm1 (Gibbons-Lab/2021_microbiome_course_data), a genome-scale metabolic model of an organism or community that the file does not name. It holds 3 reactions and 3 genes.
The model file names no subsystems; reactions are grouped by the subsystem or pathway that their identifiers have in BiGG, VMH, KEGG or MetaCyc, so a group may be only a fragment of its pathway.

1. GDOCBIK
   Adenosyl cobinamide + GTP ⇌ Adenosyl cobinamide phosphate + GDP + H+  (cytosol)
   Genes: k79_56_55

2. SAMU3
   S-Adenosyl-L-methionine + 7 H+ + Uroporphyrinogen III → S-Adenosyl-L-homocysteine + Precorrin-1  (cytosol)
   Genes: k79_73_5 or k79_73_7

3. ALMPC
   S-Adenosyl-L-methionine + Precorrin-1 → S-Adenosyl-L-homocysteine + Dihydrosirohydrochlorin + 8 H+  (cytosol)
   Genes: k79_73_5

Genes: k79_73_5, k79_56_55, k79_73_7